Carbon fixation in photosynthetic organisms in Lactiplantibacillus plantarum
Subsystem of Lactobacillus plantarum strain FlyG9.1.4 (Tjmoutinho/Lactobacillus), a genome-scale metabolic model of Lactiplantibacillus plantarum. It holds 4 reactions and 7 genes.
The model file names no subsystems; reactions are grouped by the subsystem or pathway that their identifiers have in BiGG, VMH, KEGG or MetaCyc, so a group may be only a fragment of its pathway.

1. Sedoheptulose 1,7-bisphosphate D-glyceraldehyde-3-phosphate-lyase (rxn01334_c), EC 4.1.2.-, 4.1.2.13
   Sedoheptulose 1,7-bisphosphate ⇌ Glycerone-phosphate + D-Erythrose4-phosphate  (cytosol)
   Genes: 1590_._606_._peg_._2201

2. D-Fructose 6-phosphate:D-glyceraldehyde-3-phosphate glycolaldehyde transferase (rxn00785_c), EC 2.2.1.1
   D-fructose-6-phosphate + Glyceraldehyde3-phosphate ⇌ D-Xylulose5-phosphate + D-Erythrose4-phosphate  (cytosol)
   Genes: 1590_._606_._peg_._1371 or 1590_._606_._peg_._2937 or 1590_._606_._peg_._3152

3. Sedoheptulose 1,7-bisphosphate 1-phosphohydrolase (rxn01345_c), EC 3.1.3.11, 3.1.3.37
   H2O + Sedoheptulose 1,7-bisphosphate → Phosphate + Sedoheptulose7-phosphate  (cytosol)
   Genes: 1590_._606_._peg_._1945

4. D-fructose-6-phosphate D-erythrose-4-phosphate-lyase (adding phosphate; acetyl-phosphate-forming) (rxn00548_c), EC 4.1.2.22
   Phosphate + D-fructose-6-phosphate → H2O + Acetylphosphate + D-Erythrose4-phosphate  (cytosol)
   Genes: 1590_._606_._peg_._2716 or 1590_._606_._peg_._2949